KBase model GCF_000007705.1: Glycolysis / Gluconeogenesis
Organism: Chromobacterium violaceum ATCC 12472
18 reactions and 22 genes.
The model file names no subsystems; reactions are grouped by the subsystem or pathway that their identifiers have in BiGG, VMH, KEGG or MetaCyc, so a group may be only a fragment of its pathway.

- ATP + Pyruvate ⇌ ADP + Phosphoenolpyruvate + H+ in the cytosol. ATP:pyruvate 2-O-phosphotransferase (EC 2.7.1.40), encoded by pyk [CV_RS01170].
- H2O + Salicin-6P → beta-D-Glucose 6-phosphate + Saligenin in the cytosol. Salicin 6-phosphate glucohydrolase (EC 3.2.1.86), encoded by CV_RS06160.
- beta-D-Glucose 6-phosphate ⇌ D-fructose-6-phosphate in the cytosol. beta-D-Glucose 6-phosphate ketol-isomerase (EC 5.3.1.9), encoded by pgi [CV_RS00665] and pgi [CV_RS11585].
- ATP + beta-D-Glucose ⇌ ADP + H+ + beta-D-Glucose 6-phosphate in the cytosol. ATP:beta-D-glucose 6-phosphotransferase (EC 2.7.1.1, 2.7.1.2), encoded by CV_RS00655.
- D-glucose-6-phosphate ⇌ beta-D-Glucose 6-phosphate in the cytosol. alpha-D-Glucose 6-phosphate ketol-isomerase (EC 5.1.3.15, 5.3.1.9), encoded by pgi [CV_RS00665] and pgi [CV_RS11585].
- NAD + Phosphate + Glyceraldehyde3-phosphate ⇌ NADH + H+ + 1,3-Bisphospho-D-glycerate in the cytosol. D-Glyceraldehyde-3-phosphate:NAD+ oxidoreductase(phosphorylating) (EC 1.2.1.12, 1.2.1.59), encoded by gap [CV_RS02745] and gap [CV_RS00875].
- ATP + 3-Phosphoglycerate ⇌ ADP + 1,3-Bisphospho-D-glycerate in the cytosol. ATP:3-phospho-D-glycerate 1-phosphotransferase (EC 2.7.2.3), encoded by CV_RS00870.
- Glyceraldehyde3-phosphate ⇌ Glycerone-phosphate in the cytosol. D-glyceraldehyde-3-phosphate aldose-ketose-isomerase (EC 5.3.1.1), encoded by tpiA [CV_RS04575].
- H2O + Arbutin-6P → Quinol + beta-D-Glucose 6-phosphate in the cytosol. Arbutin 6-phosphate glucohydrolase (EC 3.2.1.86), encoded by CV_RS06160.
- 2-Phospho-D-glycerate ⇌ 3-Phosphoglycerate in the cytosol. 2-Phospho-D-glycerate 2,3-phosphomutase (EC 5.4.2.1, 5.4.2.11, 5.4.2.12), encoded by gpmI [CV_RS16525].
- NAD + Ethanol ⇌ NADH + H+ + Acetaldehyde in the cytosol. Ethanol:NAD+ oxidoreductase (EC 1.1.1.1, 1.1.1.71), encoded by yiaY [CV_RS13375] and adhE [CV_RS05590].
- H2O + NAD + Acetaldehyde → NADH + Acetate + 2 H+ in the cytosol. Acetaldehyde:NAD+ oxidoreductase (EC 1.2.1.3, 1.2.1.5), encoded by adh [CV_RS01900] and CV_RS05975 and CV_RS12175.
- ATP + CoA + Acetate ⇌ PPi + AMP + Acetyl-CoA + H+ in the cytosol. Acetate:CoA ligase (AMP-forming) (EC 6.2.1.1), encoded by acs [CV_RS16180].
- Acetyl-CoA + Dihydrolipoamide ⇌ CoA + S-Acetyldihydrolipoamide in the cytosol. acetyl-CoA:enzyme N6-(dihydrolipoyl)lysine S-acetyltransferase (EC 2.3.1.12), encoded by CV_RS17510 and aceF [CV_RS02590].
- Lipoamide + 2-Hydroxyethyl-ThPP ⇌ TPP + S-Acetyldihydrolipoamide in the cytosol. 2-(alpha-Hydroxyethyl)thiamine diphosphate:lipoamide (EC 1.2.4.1), encoded by aceE [CV_RS02585].
- Pyruvate + TPP + H+ → CO2 + 2-Hydroxyethyl-ThPP in the cytosol. pyruvate:thiamin diphosphate acetaldehydetransferase (decarboxylating) (EC 1.2.4.1, 2.2.1.6, 4.1.1.1), encoded by (ilvB [CV_RS02870] and ilvN [CV_RS02875]) or aceE [CV_RS02585].
- Glucose-1-phosphate ⇌ D-glucose-6-phosphate in the cytosol. alpha-D-Glucose 1-phosphate 1,6-phosphomutase (EC 5.4.2.2, 5.4.2.5), encoded by CV_RS10630.
- D-Glucose ⇌ beta-D-Glucose in the cytosol. D-glucose 1-epimerase (EC 5.1.3.3), encoded by CV_RS06815 and CV_RS01505.